Ascorbate and aldarate metabolism - Amycolatopsis sp. DSM 110486
KEGG pathway amyd00053
Organism: Amycolatopsis sp. DSM 110486 (Prokaryotes > Bacteria > Actinomycetota > Amycolatopsis)
Projected from a reference pathway through KEGG orthologs, so not all of it need apply to this organism.
Only part of this genome's gene assignments is listed here.
Class: Metabolism > Carbohydrate metabolism

Reactions
* L-Gulonate <=> L-Gulono-1,4-lactone. L-Gulono-1,4-lactone + H2O <=> L-Gulonate (R02933, EC 3.1.1.17). Catalysed by gluconolactonase: K1T34_52205.
* D-Glucuronolactone <=> D-Glucarate. D-Glucuronolactone + NAD+ + 2 H2O <=> D-Glucarate + NADH + H+ (R02957, EC 1.2.1.3). Catalysed by aldehyde dehydrogenase (NAD+): K1T34_16330, K1T34_22910, K1T34_25605, K1T34_38145.
* 2,5-Dioxopentanoate <=> 2-Oxoglutarate. 2,5-Dioxopentanoate + NADP+ + H2O <=> 2-Oxoglutarate + NADPH + H+ (R00264, EC 1.2.1.3). Catalysed by aldehyde dehydrogenase (NAD+): K1T34_16330, K1T34_22910, K1T34_25605, K1T34_38145.
